One subsystem of Path2Models BMID000000140252, a genome-scale metabolic model of Syntrophobacter fumaroxidans (strain DSM 10017 / MPOB): 20 reactions and 24 genes.
The model assigns no subsystems; reactions are grouped by the KEGG pathway of their KEGG reaction, so a group may be only a fragment of its pathway. Arrows are two-way because the pipeline did not curate directions.

1. Acetyl-CoA:acetyl-CoA C-acetyltransferase, EC 2.3.1.16, 2.3.1.9
   CoA + acetoacetyl-CoA(4-) <-> 2 acetyl-CoA(4-)  (intracellular)
   Genes: Sfum_2280 or Sfum_3582

2. 1-Deoxy-D-xylulose-5-phosphate pyruvate-lyase (carboxylating), EC 2.2.1.7
   H(+) + pyruvate + D-glyceraldehyde 3-phosphate <-> CO(2) + 1-deoxy-D-xylulose 5-phosphate(2-)  (intracellular)
   Genes: Sfum_1418 or MetaCyc_GH6P_1447_MONOMER

3. 1-Deoxy-D-xylulose-5-phosphate isomeroreductase, EC 1.1.1.267
   H(+) + NADPH + 1-deoxy-D-xylulose 5-phosphate(2-) <-> 2-C-methyl-D-erythritol 4-phosphate(2-) + NADP(+)  (intracellular)
   Genes: Sfum_1784 or MetaCyc_GH6P_1819_MONOMER

4. CTP: 2-C-Methyl-D-erythritol 4-phosphate cytidylyltransferase, EC 2.7.7.60
   H(+) + diphosphate(3-) + 4-CDP-2-C-methyl-D-erythritol(2-) <-> H(+) + 2-C-methyl-D-erythritol 4-phosphate(2-) + CTP(3-)  (intracellular)
   Genes: Sfum_1637 or MetaCyc_GH6P_1670_MONOMER

5. dimethyallyl diphosphate:NADP+ oxidoreductase, EC 1.17.1.2
   Dimethylallyl diphosphate + H2O + NADP(+) <-> H(+) + NADPH + 1-hydroxy-2-methyl-2-(E)-butenyl 4-diphosphate  (intracellular)
   Genes: Sfum_1812 or MetaCyc_GH6P_1848_MONOMER

6. (E)-4-hydroxy-3-methylbut-2-en-1-yl-diphosphate:oxidized ferredoxin oxidoreductase (hydrating), EC 1.17.7.1
   H(+) + 2-C-methyl-D-erythritol 2,4-cyclic diphosphate(2-) + 2 reduced ferredoxin <-> 2 oxidized ferredoxin + H2O + 1-hydroxy-2-methyl-2-(E)-butenyl 4-diphosphate  (intracellular)
   Genes: Sfum_2112 or MetaCyc_GH6P_2150_MONOMER

7. R08210, EC 1.17.1.2
   Dimethylallyl diphosphate + H2O + NAD(+) <-> H(+) + NADH(2-) + 1-hydroxy-2-methyl-2-(E)-butenyl 4-diphosphate  (intracellular)
   Genes: Sfum_1812

8. isopentenyl-diphosphate:NAD(P)+ oxidoreductase, EC 1.17.1.2
   H2O + NADP(+) + Isopentenyl diphosphate <-> H(+) + NADPH + 1-hydroxy-2-methyl-2-(E)-butenyl 4-diphosphate  (intracellular)
   Genes: Sfum_1812 or MetaCyc_GH6P_1848_MONOMER

9. isopentenyl-diphosphate:NAD+ oxidoreductase, EC 1.17.1.2
   H2O + NAD(+) + Isopentenyl diphosphate <-> H(+) + NADH(2-) + 1-hydroxy-2-methyl-2-(E)-butenyl 4-diphosphate  (intracellular)
   Genes: Sfum_1812

10. 2-trans,6-trans-farnesol:NADP+ 1-oxidoreductase, EC 1.1.1.216
   H(+) + (2E,6E)-farnesal + NADPH <-> (2E,6E)-farnesol + NADP(+)  (intracellular)

11. ATP:4-(Cytidine 5'-diphospho)-2-C-methyl-D-erythritol 2-phosphotransferase, EC 2.7.1.148
   H(+) + 4-CDP-2-C-methyl-D-erythritol 2-phosphate + ADP <-> 4-CDP-2-C-methyl-D-erythritol(2-) + ATP  (intracellular)
   Genes: Sfum_3651 or MetaCyc_GH6P_3707_MONOMER

12. 2-Phospho-4-(cytidine 5'-diphospho)-2-C-methyl-D-erythritol CMP-lyase (cyclizing), EC 4.6.1.12
   4-CDP-2-C-methyl-D-erythritol 2-phosphate <-> 2-C-methyl-D-erythritol 2,4-cyclic diphosphate(2-) + CMP  (intracellular)
   Genes: Sfum_1636 or MetaCyc_GH6P_1669_MONOMER

13. CAAX protease, EC 3.4.22.-, 3.4.24.84
   H2O + S-Farnesyl protein <-> a peptide + Protein C-terminal S-farnesyl-L-cysteine  (intracellular)
   Genes: Sfum_1388

14. Isopentenyl-diphosphate delta3-delta2-isomerase, EC 5.3.3.2
   Dimethylallyl diphosphate <-> Isopentenyl diphosphate  (intracellular)

15. GPPSYN-RXN, EC 2.5.1.1, 2.5.1.10, 2.5.1.29
   Dimethylallyl diphosphate + Isopentenyl diphosphate <-> Geranyl diphosphate + diphosphate(3-)  (intracellular)
   Genes: Sfum_1417

16. Geranyl-diphosphate:isopentenyl-diphosphate geranyltrans-transferase, EC 2.5.1.1, 2.5.1.10, 2.5.1.29
   Geranyl diphosphate + Isopentenyl diphosphate <-> diphosphate(3-) + Farnesyl diphosphate  (intracellular)
   Genes: Sfum_1417

17. (2E,6E)-farnesyl-diphosphate:isopentenyl-diphosphate cistransferase (adding 8 isopentenyl units), EC 2.5.1.31
   Farnesyl diphosphate + 8 Isopentenyl diphosphate <-> 8 diphosphate(3-) + Undecaprenyl diphosphate  (intracellular)
   Genes: Sfum_1782 or MetaCyc_GH6P_2607_MONOMER or MetaCyc_GH6P_2610_MONOMER or MetaCyc_GH6P_1817_MONOMER

18. trans,trans-Farnesyl-diphosphate:isopentenyl-diphosphate farnesyltranstransferase, EC 2.5.1.29
   Farnesyl diphosphate + Isopentenyl diphosphate <-> diphosphate(3-) + Geranylgeranyl diphosphate  (intracellular)
   Genes: Sfum_1417

19. (2E,6E)-farnesyl-diphosphate:isopentenyl-diphosphate farnesyltranstransferase (adding 5 isopentenyl units), EC 2.5.1.90
   Farnesyl diphosphate + 5 Isopentenyl diphosphate <-> 5 diphosphate(3-) + all-trans-Octaprenyl diphosphate  (intracellular)
   Genes: Sfum_1586

20. (2E,6E)-farnesyl-diphosphate:isopentenyl-diphosphate farnesyltranstransferase (adding 4 isopentenyl units), EC 2.5.1.30
   Farnesyl diphosphate + 4 Isopentenyl diphosphate <-> 4 diphosphate(3-) + all-trans-Heptaprenyl diphosphate  (intracellular)
   Genes: MetaCyc_GH6P_1617_MONOMER

Subsystem: Terpenoid backbone biosynthesis